Pyruvate metabolism in Staphylococcus aureus PPUKM 332 2009
Subsystem of AGORA2 Staphylococcus aureus PPUKM 332 2009, a genome-scale metabolic model of Staphylococcus aureus PPUKM 332 2009, version 2.01. It holds 21 reactions and 25 genes.

reaction | equation | compartment | EC | gene rule | PMID
aldehyde dehydrogenase (aminoacetaldehyde, nad[c]) | Aminoacetaldehyde + H2O + NAD+ <-> Glycine + 2 H+ + NADH | cytosol | 1.2.1.3 | C767_RS0110005 or C767_RS0111665 | -
acetaldehyde dehydrogenase (acetylating) | Acetaldehyde + CoA + NAD+ <-> Acetyl-CoA + H+ + NADH | cytosol | 1.2.1.10 | C767_RS0100755 | -
Acetyl-CoA:carbon-dioxide ligase (ADP-forming) | Acetyl-CoA + Carboxybiotin-carboxyl-carrier protein -> Holocarboxylase (biotin covalent bound to Lys residue of apoC) + Malonyl-CoA | cytosol | 6.4.1.2 | C767_RS0108850 and C767_RS0108845 | -
phosphotransacetylase | Acetyl-CoA + phosphate <-> Acetyl phosphate + CoA | cytosol | 2.3.1.8 | C767_RS0103205 | -
acetate kinase | Acetate + ATP <-> Acetyl phosphate + ADP | cytosol | 2.7.2.1 | C767_RS0108900 | -
acylphosphatase (2) | Acetyl phosphate + H2O -> Acetate + H+ + phosphate | cytosol | 3.6.1.7 | C767_RS0107145 | -
acetoin dehydrogenase | (R)-Acetoin + NAD+ -> Diacetyl + H+ + NADH | cytosol | 1.1.1.5 | C767_RS0100650 | -
2-Oxogluterate synthase | CO2 + NADH + Succinyl-CoA -> 2-Oxoglutarate + CoA + NAD+ | cytosol | 1.2.4.2, 1.8.1.4, 2.3.1.61 | C767_RS0107190 | -
alcohol dehydrogenase (glycerol) | D-Glyceraldehyde + H+ + NADH <-> Glycerol + NAD+ | cytosol | 1.1.1.1 | C767_RS0114605 or C767_RS0103345 or C767_RS0100755 | -
Dihydroxyacetone phosphotransferase | glycerone + Phosphoenolpyruvate -> Dihydroxyacetone phosphate + Pyruvate | cytosol | 2.7.1.121 | C767_RS0103570 or C767_RS0103570 or C767_RS0103565 or C767_RS0103560 | -
D-Lactate Dehydrogenase | D-lactate + NAD+ <-> H+ + NADH + Pyruvate | cytosol | 1.1.1.28 | C767_RS0113845 or C767_RS0113665 | -
pyruvate formate lyase | CoA + Pyruvate -> Acetyl-CoA + Formate | cytosol | 2.3.1.54 | C767_RS0101090 or C767_RS0101095 | -
pyruvate oxidase | H2O + Pyruvate + Ubiquinone-8 -> Acetate + CO2 + Ubiquinol-8 | cytosol | 1.2.2.2 | C767_RS0113740 or C767_RS0113740 | -
Hydroxyacylglutathione Hydrolase | H2O + (R)-S-lactoylglutathionate(1-) -> Reduced glutathione + H+ + D-lactate | cytosol | 3.1.2.6 | C767_RS0108090 | -
D-Lactate dehydrogenase irreversible | 2 Ferricytochrome c + D-lactate -> 2 Ferrocytochrome C + 2 H+ + Pyruvate | cytosol | 1.1.2.4, 1.1.2.5 | C767_RS0113845 or C767_RS0113665 | -
D-lactate dehydrogenase | D-lactate + Ubiquinone-8 -> Pyruvate + Ubiquinol-8 | cytosol | 1.1.2.4 | C767_RS0113665 or C767_RS0113845 | -
Lactaldehyde Dehydrogenase | H2O + (S)-lactaldehyde + NAD+ -> 2 H+ + L-lactate + NADH | cytosol | 1.2.1.22 | C767_RS0100850 | -
L-Lactate dehydrogenase, irreversible | 2 Ferricytochrome c + L-lactate -> 2 Ferrocytochrome C + 2 H+ + Pyruvate | cytosol | - | C767_RS0101180 or C767_RS0114150 | -
L-Lactate dehydrogenase (ubiquinone) | L-lactate + Ubiquinone-8 -> Pyruvate + Ubiquinol-8 | cytosol | 1.1.2.3 | C767_RS0114150 or C767_RS0101180 | -
L-Lactate dehydrogenase (menaquinone) | L-lactate + Menaquinone 8 -> Menaquinol 8 + Pyruvate | cytosol | 1.1.2.3 | C767_RS0101180 or C767_RS0114150 | -
Malic Enzyme (NADP) | L-malate + NADP+ -> CO2 + NADPH + Pyruvate | cytosol | 1.1.1.40 | C767_RS0108855 | -